AGORA 1.03 Escherichia fergusonii ATCC 35469: Folate metabolism
Organism: Escherichia fergusonii ATCC 35469
30 reactions and 26 genes.

1. 4-amino-4-deoxychorismate synthase (ADCS), EC 2.6.1.85
   chorismate + L-glutamine → 4-amino-4-deoxychorismate + L-glutamate(1-)  (cytosol)
   Genes: 585054.5.peg.1218 or 585054.5.peg.3213

2. 4-aminobenzoate synthase (ADCL), EC 4.1.3.38
   4-amino-4-deoxychorismate → 4-Aminobenzoate + H+ + pyruvate  (cytosol)
   Genes: 585054.5.peg.1218 or 585054.5.peg.3213

3. dihydropteroate synthase (DHPS)
   2-Amino-4-hydroxy-6-hydroxymethyl-7,8-dihydropteridine + 4-Aminobenzoate → Dihydropteroate + H2O  (cytosol)
   Genes: g.2499.peg.2335

4. dihydrofolate synthase (DHFS), EC 6.3.2.12, 6.3.2.17
   ATP + Dihydropteroate + L-glutamate(1-) → ADP + 7,8-Dihydrofolate + H+ + phosphate  (cytosol)
   Genes: 585054.5.peg.814

5. dihydrofolate reductase (DHFOR2)
   7,8-Dihydrofolate + NADP+ ⇌ Folate + NADPH  (cytosol)
   Genes: g.2499.peg.901 or (g.2499.peg.3688 or g.2499.peg.3865)

6. Dihydrofolate Reductase (DHFR), EC 1.5.1.3
   7,8-Dihydrofolate + H+ + NADPH ⇌ NADP+ + 5,6,7,8-Tetrahydrofolate  (cytosol)
   Genes: 585054.5.peg.1385 or 585054.5.peg.57 or 585054.5.peg.58

7. Folylpolyglutamate Synthetase (FPGS)
   ATP + 4 L-glutamate(1-) + 5,6,7,8-Tetrahydrofolate → pentaglutamyl folate (THF) + ADP + 3 H2O + H+ + phosphate  (cytosol)
   Genes: 585054.5.peg.814

8. TetrahydrofolateL-glutamate gamma-ligase (ADP-forming) (FPGS_tm), EC 6.3.2.17
   ATP + L-glutamate(1-) + 5,6,7,8-Tetrahydrofolate → ADP + H+ + phosphate + Tetrahydrofolyl-[Glu](2)  (cytosol)
   Genes: g.2499.peg.4113 and g.2499.peg.4113

9. Glutamate formiminotransferase (EC 2.1.2.5) @ Glutamate formyltransferase (GLUFORT)
   5-Formiminotetrahydrofolate + L-glutamate(1-) ⇌ N-Formimidoyl-L-glutamate + H+ + 5,6,7,8-Tetrahydrofolate  (cytosol)
   Genes: g.2499.peg.2135

10. Glycine Cleavage System (GLYCL), EC 1.4.4.2, 1.8.1.4, 2.1.2.10
   Glycine + NAD+ + 5,6,7,8-Tetrahydrofolate → CO2 + 5,10-Methylenetetrahydrofolate + NADH + Ammonium  (cytosol)
   Genes: g.2499.peg.3201

11. methylenetetrahydrofolate reductase NADPH2 (METFR)
   5-Methyltetrahydrofolate + NADP+ ⇌ 2 H+ + 5,10-Methylenetetrahydrofolate + NADPH  (cytosol)
   Genes: g.2499.peg.2642

12. Methylenetetrahydrofolate Dehydrogenase (NADP) (MTHFD), EC 1.5.1.5
   5,10-Methylenetetrahydrofolate + NADP+ ⇌ 5,10-Methenyltetrahydrofolate + NADPH  (cytosol)
   Genes: g.2499.peg.3640 and g.2499.peg.3640

13. aminomethyltransferase (FOMETR)
   5-formyltetrahydrofolate(2-) + H+ ⇌ H2O + 5,10-Methenyltetrahydrofolate  (cytosol)
   Genes: g.2499.peg.3201

14. Methenyltetrahydrofolate Cyclohydrolase (MTHFC), EC 1.5.1.15, 3.5.4.9
   H2O + 5,10-Methenyltetrahydrofolate ⇌ 10-Formyltetrahydrofolate + H+  (cytosol)
   Genes: g.2499.peg.3640 and g.2499.peg.3640

15. Folylpolyglutamate Synthetase (10Fthf) (FPGS7)
   10-Formyltetrahydrofolate + ATP + 4 L-glutamate(1-) → 10-formyltetrahydrofolate-[Glu](5) + ADP + 3 H2O + H+ + phosphate  (cytosol)
   Genes: g.2499.peg.4113 and g.2499.peg.4113

16. formyltetrahydrofolate deformylase (FTHFD), EC 3.5.1.10
   10-Formyltetrahydrofolate + H2O → Formate + H+ + 5,6,7,8-Tetrahydrofolate  (cytosol)
   Genes: g.2499.peg.935

17. 5-Methyltetrahydrofolate:NAD+ Oxidoreductase / Ec:1.5.1.20 (r0792)
   5-Methyltetrahydrofolate + NAD+ ⇌ 2 H+ + 5,10-Methylenetetrahydrofolate + NADH  (cytosol)
   Genes: g.2499.peg.2642

18. dihydropteroate synthase (DHPS2), EC 2.5.1.15
   4-Aminobenzoate + 6-hydroxymethyl-dihydropterin pyrophosphate → Dihydropteroate + Diphosphate  (cytosol)
   Genes: 585054.5.peg.3051

19. dihydropteroate synthase (FOLD3), EC 2.5.1.15
   2-Amino-4-hydroxy-6-hydroxymethyl-7,8-dihydropteridine diphosphate + 4-Aminobenzoate → Dihydropteroate + Diphosphate  (cytosol)
   Genes: g.2499.peg.2335

20. alkaline phosphatase (Dihydroneopterin) (AKP1), EC 3.1.3.1
   7,8-dihydroneopterin 3-triphosphate(4-) + 3 H2O → Dihydroneopterin + 2 H+ + 3 phosphate  (cytosol)
   Genes: g.2499.peg.1047

21. dihydroneopterin aldolase (DHNPA)
   Dihydroneopterin → 2-Amino-4-hydroxy-6-hydroxymethyl-7,8-dihydropteridine + glycolaldehyde  (cytosol)
   Genes: g.2499.peg.2438

22. 2-amino-4-hydroxy-6-hydroxymethyldihydropteridine diphosphokinase (HPPK)
   2-Amino-4-hydroxy-6-hydroxymethyl-7,8-dihydropteridine + ATP → 2-Amino-4-hydroxy-6-hydroxymethyl-7,8-dihydropteridine diphosphate + AMP + H+  (cytosol)
   Genes: g.2499.peg.636

23. dihydroneopterin aldolase (DHNPA2)
   Dihydroneopterin → 6-hydroxymethyl dihydropterin + glycolaldehyde  (cytosol)
   Genes: 585054.5.peg.2903

24. 6-hydroxymethyl-dihydropterin pyrophosphokinase (HPPK2), EC 2.7.6.3
   6-hydroxymethyl dihydropterin + ATP → 6-hydroxymethyl-dihydropterin pyrophosphate + AMP + H+  (cytosol)
   Genes: 585054.5.peg.171

25. Dihydroneopterin triphosphate pyrophosphatase (DNTPPA), EC 3.6.1.67
   7,8-dihydroneopterin 3-triphosphate(4-) + H2O → Dihydroneopterin monophosphate + H+ + Diphosphate  (cytosol)
   Genes: g.2499.peg.362

26. 5-Formethyltetrahydrofolate Cyclo-Ligase (FTHFCL), EC 6.3.3.2
   5-formyltetrahydrofolate(2-) + ATP → ADP + 5,10-Methenyltetrahydrofolate + phosphate  (cytosol)
   Genes: g.2499.peg.1302

27. GTP 7, 8-8, 9-Dihydrolase (r0120), EC 3.5.4.16
   GTP + H2O → Formamidopyrimidine nucleoside triphosphate  (cytosol)
   Genes: g.2499.peg.1483 or g.2499.peg.3016

28. Formamidopyrimidine Nucleoside Triphosphate 7, 8-8, 9-Dihydrolase (r0775), EC 3.5.4.16
   Formamidopyrimidine nucleoside triphosphate + H2O → 2,5-Diaminopyrimidine nucleoside triphosphate + Formate + H+  (cytosol)
   Genes: g.2499.peg.1483 or g.2499.peg.3016

29. GTP 7, 8-8, 9-Dihydrolase (r0777), EC 3.5.4.16
   2,5-Diaminopyrimidine nucleoside triphosphate → 2,5-Diamino-6-(5-triphosphoryl-3,4-trihydroxy-2-oxopentyl)- amino-4-oxopyrimidine  (cytosol)
   Genes: g.2499.peg.1483 or g.2499.peg.3016

30. 2-Amino-4-Hydroxy-6- (Erythro-1, 2, 3-Trihydroxypropyl) Dihydropteridine Triphosphate 7, 8-8, 9-Dihydrolase (r0708), EC 3.5.4.16
   7,8-dihydroneopterin 3-triphosphate(4-) + H2O → 2,5-Diamino-6-(5-triphosphoryl-3,4-trihydroxy-2-oxopentyl)- amino-4-oxopyrimidine  (cytosol)
   Genes: g.2499.peg.1483 or g.2499.peg.3016